bin2_IDBA_re-assembly_contigs.fa_assembly.RAST.mdl (vicru93/Community-scale-metabolic-modelling-in-AD): Purine metabolism
Organism: an organism or community that the file does not name
49 reactions and 63 genes.
The model file names no subsystems; reactions are grouped by the subsystem or pathway that their identifiers have in BiGG, VMH, KEGG or MetaCyc, so a group may be only a fragment of its pathway.

reaction | equation | compartment | EC | gene rule | PMID
rxn01358_c0: inosine:phosphate alpha-D-ribosyltransferase | Phosphate + Inosine <=> HYXN + Ribose 1-phosphate | cytosol | 2.4.2.15, 2.4.2.1 | bin2_IDBA_re-assembly_contigs.fa_assembly.RAST.CDS.3250 and bin2_IDBA_re-assembly_contigs.fa_assembly.RAST.CDS.3250_mRNA and bin2_IDBA_re-assembly_contigs.fa_assembly.RAST.CDS.747 | -
rxn00836_c0: IMP:diphosphate phospho-D-ribosyltransferase | PRPP + HYXN => PPi + H+ + IMP | cytosol | 2.4.2.8 | bin2_IDBA_re-assembly_contigs.fa_assembly.RAST.CDS.1423 and bin2_IDBA_re-assembly_contigs.fa_assembly.RAST.CDS.1423_mRNA and bin2_IDBA_re-assembly_contigs.fa_assembly.RAST.CDS.515 and bin2_IDBA_re-assembly_contigs.fa_assembly.RAST.CDS.515_mRNA | -
rxn00838_c0: IMP:L-aspartate ligase (GDP-forming) | GTP + L-Aspartate + IMP => Phosphate + GDP + 2 H+ + Adenylosuccinate | cytosol | 6.3.4.4 | bin2_IDBA_re-assembly_contigs.fa_assembly.RAST.CDS.203 and bin2_IDBA_re-assembly_contigs.fa_assembly.RAST.CDS.203_mRNA | -
rxn00800_c0: N6-(1,2-dicarboxyethyl)AMP AMP-lyase (fumarate-forming) | Adenylosuccinate <=> AMP + Fumarate | cytosol | 4.3.2.2 | bin2_IDBA_re-assembly_contigs.fa_assembly.RAST.CDS.221 or bin2_IDBA_re-assembly_contigs.fa_assembly.RAST.CDS.221 | -
rxn03136_c0: 1-(5'-Phosphoribosyl)-5-amino-4-(N-succinocarboxamide)-imidazole AMP-lyase | SAICAR <=> H+ + Fumarate + AICAR | cytosol | 4.3.2.2 | bin2_IDBA_re-assembly_contigs.fa_assembly.RAST.CDS.221 | -
rxn03039_c0: 1-(5'-Phosphoribosyl)-5-amino-4-imidazolecarboxamide:pyrophosphate phosphoribosyltransferase | PPi + H+ + AICAR <=> PRPP + 5-Amino-4-imidazolecarboxyamide | cytosol | 2.4.2.7 | bin2_IDBA_re-assembly_contigs.fa_assembly.RAST.CDS.3248 and bin2_IDBA_re-assembly_contigs.fa_assembly.RAST.CDS.3248_mRNA | -
rxn00139_c0: AMP:diphosphate phospho-D-ribosyltransferase | PRPP + Adenine => PPi + AMP + H+ | cytosol | 2.4.2.8, 2.4.2.7 | bin2_IDBA_re-assembly_contigs.fa_assembly.RAST.CDS.3248 and bin2_IDBA_re-assembly_contigs.fa_assembly.RAST.CDS.3248_mRNA | -
rxn00790_c0: 5-phosphoribosylamine:diphosphate phospho-alpha-D-ribosyltransferase (glutamate-amidating) | H2O + L-Glutamine + PRPP => PPi + L-Glutamate + H+ + 5-Phosphoribosylamine | cytosol | 2.4.2.14 | bin2_IDBA_re-assembly_contigs.fa_assembly.RAST.CDS.1739_mRNA and bin2_IDBA_re-assembly_contigs.fa_assembly.RAST.CDS.1200_mRNA and bin2_IDBA_re-assembly_contigs.fa_assembly.RAST.CDS.1200 and bin2_IDBA_re-assembly_contigs.fa_assembly.RAST.CDS.1739 | -
rxn02895_c0: 5-Phospho-D-ribosylamine:glycine ligase (ADP-forming) | ATP + Glycine + 5-Phosphoribosylamine => ADP + Phosphate + H+ + GAR | cytosol | 6.3.4.13 | bin2_IDBA_re-assembly_contigs.fa_assembly.RAST.CDS.1204 and bin2_IDBA_re-assembly_contigs.fa_assembly.RAST.CDS.1204_mRNA | -
rxn03004_c0: 10-Formyltetrahydrofolate:5'-phosphoribosylglycinamide formyltransferase | 10-Formyltetrahydrofolate + GAR <=> H+ + Tetrahydrofolate + N-Formyl-GAR | cytosol | 2.1.2.2 | bin2_IDBA_re-assembly_contigs.fa_assembly.RAST.CDS.1202_mRNA and bin2_IDBA_re-assembly_contigs.fa_assembly.RAST.CDS.1202 | -
rxn03137_c0: 10-Formyltetrahydrofolate:5'-phosphoribosyl-5-amino-4-imidazolecarboxamide formyltransferase | 10-Formyltetrahydrofolate + AICAR <=> Tetrahydrofolate + FAICAR | cytosol | 2.1.2.3 | bin2_IDBA_re-assembly_contigs.fa_assembly.RAST.CDS.1203 and bin2_IDBA_re-assembly_contigs.fa_assembly.RAST.CDS.1363 and bin2_IDBA_re-assembly_contigs.fa_assembly.RAST.CDS.1363_mRNA | -
rxn00832_c0: IMP 1,2-hydrolase (decyclizing) | H2O + IMP <=> FAICAR | cytosol | 3.5.4.10, 2.1.2.3 | bin2_IDBA_re-assembly_contigs.fa_assembly.RAST.CDS.1203 and bin2_IDBA_re-assembly_contigs.fa_assembly.RAST.CDS.1364_mRNA and bin2_IDBA_re-assembly_contigs.fa_assembly.RAST.CDS.1364 | -
rxn03084_c0: 5'-Phosphoribosylformylglycinamide:L-glutamine amido-ligase (ADP-forming) | H2O + ATP + L-Glutamine + N-Formyl-GAR => ADP + Phosphate + L-Glutamate + H+ + 5'-Phosphoribosylformylglycinamidine | cytosol | 6.3.5.3 | bin2_IDBA_re-assembly_contigs.fa_assembly.RAST.CDS.1799 and bin2_IDBA_re-assembly_contigs.fa_assembly.RAST.CDS.2417 | -
rxn02937_c0: 2-(Formamido)-N1-(5-phosphoribosyl)acetamidine cyclo-ligase (ADP-forming) | ATP + 5'-Phosphoribosylformylglycinamidine => ADP + Phosphate + H+ + AIR | cytosol | 6.3.3.1 | bin2_IDBA_re-assembly_contigs.fa_assembly.RAST.CDS.1201_mRNA and bin2_IDBA_re-assembly_contigs.fa_assembly.RAST.CDS.1201 | -
rxn00915_c0: GMP:diphosphate 5-phospho-alpha-D-ribosyltransferase | PRPP + Guanine => PPi + H+ + GMP | cytosol | 2.4.2.8, 2.4.2.7, 2.4.2.22 | bin2_IDBA_re-assembly_contigs.fa_assembly.RAST.CDS.1423 and bin2_IDBA_re-assembly_contigs.fa_assembly.RAST.CDS.1423_mRNA and bin2_IDBA_re-assembly_contigs.fa_assembly.RAST.CDS.515 and bin2_IDBA_re-assembly_contigs.fa_assembly.RAST.CDS.515_mRNA | -
rxn00239_c0: ATP:GMP phosphotransferase | ATP + H+ + GMP => ADP + GDP | cytosol | 2.7.4.8 | - | -
rxn00834_c0: IMP:NAD+ oxidoreductase | H2O + NAD + IMP <=> NADH + H+ + XMP | cytosol | 1.1.1.205 | bin2_IDBA_re-assembly_contigs.fa_assembly.RAST.CDS.2319 | -
rxn00917_c0: Xanthosine-5'-phosphate:L-glutamine amido-ligase (AMP-forming) | H2O + ATP + L-Glutamine + XMP => PPi + AMP + L-Glutamate + 3 H+ + GMP | cytosol | 6.3.5.2 | (bin2_IDBA_re-assembly_contigs.fa_assembly.RAST.CDS.1195 and bin2_IDBA_re-assembly_contigs.fa_assembly.RAST.CDS.3322) or (bin2_IDBA_re-assembly_contigs.fa_assembly.RAST.CDS.1195 and bin2_IDBA_re-assembly_contigs.fa_assembly.RAST.CDS.3322) | -
rxn01985_c0: Deoxyinosine:orthophosphate ribosyltransferase | Phosphate + Deoxyinosine <=> HYXN + deoxyribose-1-phosphate | cytosol | 2.4.2.1, 2.4.2.4 | bin2_IDBA_re-assembly_contigs.fa_assembly.RAST.CDS.3250 and bin2_IDBA_re-assembly_contigs.fa_assembly.RAST.CDS.3250_mRNA and bin2_IDBA_re-assembly_contigs.fa_assembly.RAST.CDS.747 | -
rxn01859_c0: Deoxyadenosine:orthophosphate ribosyltransferase | Phosphate + Deoxyadenosine <=> Adenine + deoxyribose-1-phosphate | cytosol | 2.4.2.1 | bin2_IDBA_re-assembly_contigs.fa_assembly.RAST.CDS.3250 and bin2_IDBA_re-assembly_contigs.fa_assembly.RAST.CDS.3250_mRNA and bin2_IDBA_re-assembly_contigs.fa_assembly.RAST.CDS.747 | -
rxn00926_c0: Adenine aminohydrolase | H2O + H+ + Adenine => NH3 + HYXN | cytosol | 3.5.4.2 | bin2_IDBA_re-assembly_contigs.fa_assembly.RAST.CDS.2987_mRNA and bin2_IDBA_re-assembly_contigs.fa_assembly.RAST.CDS.3056_mRNA and bin2_IDBA_re-assembly_contigs.fa_assembly.RAST.CDS.3056 and bin2_IDBA_re-assembly_contigs.fa_assembly.RAST.CDS.2987 | -
rxn01138_c0: Adenosine:phosphate alpha-D-ribosyltransferase | Phosphate + Adenosine <=> Adenine + Ribose 1-phosphate | cytosol | 2.4.2.1 | bin2_IDBA_re-assembly_contigs.fa_assembly.RAST.CDS.3250 and bin2_IDBA_re-assembly_contigs.fa_assembly.RAST.CDS.3250_mRNA and bin2_IDBA_re-assembly_contigs.fa_assembly.RAST.CDS.747 | -
rxn01548_c0: guanosine:phosphate alpha-D-ribosyltransferase | Phosphate + Guanosine <=> Guanine + Ribose 1-phosphate | cytosol | 2.4.2.15, 2.4.2.1 | bin2_IDBA_re-assembly_contigs.fa_assembly.RAST.CDS.3250 and bin2_IDBA_re-assembly_contigs.fa_assembly.RAST.CDS.3250_mRNA and bin2_IDBA_re-assembly_contigs.fa_assembly.RAST.CDS.747 | -
rxn01446_c0: Deoxyguanosine:orthophosphate ribosyltransferase | Phosphate + Deoxyguanosine <=> Guanine + deoxyribose-1-phosphate | cytosol | 2.4.2.1, 2.4.2.4 | bin2_IDBA_re-assembly_contigs.fa_assembly.RAST.CDS.3250 and bin2_IDBA_re-assembly_contigs.fa_assembly.RAST.CDS.3250_mRNA and bin2_IDBA_re-assembly_contigs.fa_assembly.RAST.CDS.747 | -
rxn01649_c0: Xanthosine:orthophosphate ribosyltransferase | Phosphate + Xanthosine <=> XAN + Ribose 1-phosphate | cytosol | 2.4.2.-, 2.4.2.1 | bin2_IDBA_re-assembly_contigs.fa_assembly.RAST.CDS.3250 and bin2_IDBA_re-assembly_contigs.fa_assembly.RAST.CDS.3250_mRNA and bin2_IDBA_re-assembly_contigs.fa_assembly.RAST.CDS.747 | -
rxn01962_c0: XTP pyrophosphohydrolase | H2O + XTP => PPi + 2 H+ + XMP | cytosol | 3.6.1.66, 3.6.1.19, 3.6.1.- | bin2_IDBA_re-assembly_contigs.fa_assembly.RAST.CDS.1853 | -
rxn00242_c0: guanosine-3',5'-bis(diphosphate) 3'-diphosphohydrolase | H2O + Guanosine 3',5'-bis(diphosphate) => PPi + GDP | cytosol | 3.1.7.2 | bin2_IDBA_re-assembly_contigs.fa_assembly.RAST.CDS.3247 | -
rxn00514_c0: Inosine 5'-triphosphate pyrophosphohydrolase | H2O + ITP => PPi + 2 H+ + IMP | cytosol | 3.6.1.8, 3.6.1.19, 3.6.1.- | bin2_IDBA_re-assembly_contigs.fa_assembly.RAST.CDS.1853 | -
rxn00097_c0: ATP:AMP phosphotransferase | ATP + AMP + H+ <=> 2 ADP | cytosol | 2.7.4.3 | bin2_IDBA_re-assembly_contigs.fa_assembly.RAST.CDS.1651 and bin2_IDBA_re-assembly_contigs.fa_assembly.RAST.CDS.1651_mRNA | -
rxn01354_c0: dGTP:pyruvate 2-O-phosphotransferase | Pyruvate + dGTP <=> Phosphoenolpyruvate + H+ + dGDP | cytosol | 2.7.1.40 | bin2_IDBA_re-assembly_contigs.fa_assembly.RAST.CDS.1948 and bin2_IDBA_re-assembly_contigs.fa_assembly.RAST.CDS.1948_mRNA | -
rxn00840_c0: dATP:pyruvate 2-O-phosphotransferase | Pyruvate + dATP <=> Phosphoenolpyruvate + H+ + dADP | cytosol | 2.7.1.40 | bin2_IDBA_re-assembly_contigs.fa_assembly.RAST.CDS.1948 and bin2_IDBA_re-assembly_contigs.fa_assembly.RAST.CDS.1948_mRNA | -
rxn01127_c0: ATP:dAMP phosphotransferase | ATP + H+ + dAMP <=> ADP + dADP | cytosol | 2.7.4.11, 2.7.4.3 | bin2_IDBA_re-assembly_contigs.fa_assembly.RAST.CDS.1651 and bin2_IDBA_re-assembly_contigs.fa_assembly.RAST.CDS.1651_mRNA | -
rxn05115_c0: 5-carboxyamino-1-(5-phospho-D-ribosyl)imidazole carboxymutase | 5-phosphoribosyl-5-carboxyaminoimidazole <=> 5'-Phosphoribosyl-4-carboxy-5-aminoimidazole | cytosol | 5.4.99.18 | bin2_IDBA_re-assembly_contigs.fa_assembly.RAST.CDS.1199_mRNA and bin2_IDBA_re-assembly_contigs.fa_assembly.RAST.CDS.1199 | -
rxn03147_c0: 1-(5-Phosphoribosyl)-5-amino-4-carboxyimidazole:L-aspartate ligase (ADP-forming) | ATP + L-Aspartate + 5'-Phosphoribosyl-4-carboxy-5-aminoimidazole => ADP + Phosphate + H+ + SAICAR | cytosol | 6.3.2.6 | bin2_IDBA_re-assembly_contigs.fa_assembly.RAST.CDS.2358_mRNA and bin2_IDBA_re-assembly_contigs.fa_assembly.RAST.CDS.2358 | -
rxn00775_c0: ADPribose ribophosphohydrolase | H2O + ADPribose => AMP + 2 H+ + ribose-5-phosphate | cytosol | 3.6.1.53, 3.6.1.-, 3.6.1.13, 3.6.1.21 | bin2_IDBA_re-assembly_contigs.fa_assembly.RAST.CDS.2555 and bin2_IDBA_re-assembly_contigs.fa_assembly.RAST.CDS.359_mRNA and bin2_IDBA_re-assembly_contigs.fa_assembly.RAST.CDS.359 and bin2_IDBA_re-assembly_contigs.fa_assembly.RAST.CDS.2555_mRNA | -
rxn00304_c0: GTP:pyruvate 2-O-phosphotransferase | Pyruvate + GTP => GDP + Phosphoenolpyruvate + H+ | cytosol | 2.7.1.40 | bin2_IDBA_re-assembly_contigs.fa_assembly.RAST.CDS.1948 and bin2_IDBA_re-assembly_contigs.fa_assembly.RAST.CDS.1948_mRNA | -
rxn00303_c0: ATP:GTP 3'-diphosphotransferase | ATP + GTP => AMP + 2 H+ + Guanosine 5'-triphosphate,3'-diphosphate | cytosol | 2.7.6.5 | bin2_IDBA_re-assembly_contigs.fa_assembly.RAST.CDS.3247 | -
rxn00065_c0: ATP diphosphate-lyase (cyclizing; 3',5'-cyclic-AMP-forming) | ATP => PPi + H+ + cAMP | cytosol | 4.6.1.1 | bin2_IDBA_re-assembly_contigs.fa_assembly.RAST.CDS.2829_mRNA and bin2_IDBA_re-assembly_contigs.fa_assembly.RAST.CDS.857_mRNA and bin2_IDBA_re-assembly_contigs.fa_assembly.RAST.CDS.2829 and bin2_IDBA_re-assembly_contigs.fa_assembly.RAST.CDS.857 | -
rxn00241_c0: GTP phosphohydrolase (vesicle-releasing) | H2O + GTP => Phosphate + GDP + H+ | cytosol | 3.6.5.3, 3.6.1.15, 3.6.5.1, 3.6.5.2, 3.6.5.4, 3.6.5.6, 3.6.1.5, 3.6.5.5 | bin2_IDBA_re-assembly_contigs.fa_assembly.RAST.CDS.1809 and bin2_IDBA_re-assembly_contigs.fa_assembly.RAST.CDS.1809_mRNA and bin2_IDBA_re-assembly_contigs.fa_assembly.RAST.CDS.66 and bin2_IDBA_re-assembly_contigs.fa_assembly.RAST.CDS.66_mRNA | -
rxn01351_c0: 2'-Deoxyguanosine 5'-triphosphate diphosphohydrolase | H2O + dGTP => PPi + 2 H+ + dGMP | cytosol | 3.6.1.19, 3.6.1.- | bin2_IDBA_re-assembly_contigs.fa_assembly.RAST.CDS.1307 and bin2_IDBA_re-assembly_contigs.fa_assembly.RAST.CDS.1307_mRNA | -
rxn00134_c0: ATP:adenosine 5'-phosphotransferase | ATP + Adenosine => ADP + AMP + H+ | cytosol | 2.7.1.20, 2.7.1.74 | bin2_IDBA_re-assembly_contigs.fa_assembly.RAST.CDS.745 and bin2_IDBA_re-assembly_contigs.fa_assembly.RAST.CDS.745_mRNA | -
rxn00301_c0: GTP diphosphohydrolase (diphosphate-forming) | H2O + GTP => PPi + 2 H+ + GMP | cytosol | 3.6.1.8, 3.6.1.19 | bin2_IDBA_re-assembly_contigs.fa_assembly.RAST.CDS.1307 and bin2_IDBA_re-assembly_contigs.fa_assembly.RAST.CDS.1307_mRNA | -
rxn05233_c0: 2'-Deoxyguanosine 5'-diphosphate:oxidized-thioredoxin 2'-oxidoreductase | GDP + trdrd => H2O + dGDP + trdox | cytosol | 1.17.4.1 | bin2_IDBA_re-assembly_contigs.fa_assembly.RAST.CDS.3178 | -
rxn00063_c0: ATP diphosphohydrolase (diphosphate-forming) | H2O + ATP => PPi + AMP + 2 H+ | cytosol | 3.6.1.8 | bin2_IDBA_re-assembly_contigs.fa_assembly.RAST.CDS.1307 and bin2_IDBA_re-assembly_contigs.fa_assembly.RAST.CDS.1307_mRNA | -
rxn02518_c0: 2'-Deoxyinosine-5'-triphosphate pyrophosphohydrolase | H2O + dITP => PPi + 2 H+ + dIMP | cytosol | 3.6.1.19, 3.6.1.- | bin2_IDBA_re-assembly_contigs.fa_assembly.RAST.CDS.1853 | -
rxn04457_c0: rxn04457 | 5-Hydroxy-2-oxo-4-ureido-2,5-dihydro-1H-imidazole-5-carboxylate => CO2 + (R)-Allantoin | cytosol | - | - | -
rxn00062_c0: ATP hydrolysis | ATP + H2O => ADP + Phosphate + H+ | cytosol | 3.6.3.33, 3.6.3.4, 3.6.3.52, 3.6.3.41, 3.6.3.44, 3.6.3.8, 3.6.3.17, 3.6.4.9, 3.6.3.21, 3.6.3.49, 3.6.4.3, 3.6.4.8, 3.6.3.51, 3.6.3.46, 3.6.3.11, 3.6.3.39, 3.6.4.5, 3.6.3.32, 3.6.3.48, 3.6.3.15, 3.6.3.53, 3.6.3.5, 3.6.4.6, 3.6.3.27, 3.6.3.29, 3.6.4.10, 3.6.3.2, 3.6.3.1, 3.6.3.20, 3.6.3.35, 3.6.3.50, 3.6.3.34, 3.6.3.25, 3.6.3.22, 3.6.3.38, 3.6.3.40, 3.6.4.11, 3.6.3.10, 3.6.1.8, 3.6.3.55, 3.6.3.12, 3.6.3.36, 3.6.3.9, 3.6.3.37, 3.6.3.42, 3.6.3.14, 3.6.1.3, 3.6.3.16, 3.6.3.54, 3.6.3.7, 3.6.4.4, 3.6.4.2, 3.6.3.23, 3.6.3.43, 3.6.3.18, 3.6.3.19, 3.6.3.47, 3.6.1.15, 3.6.1.5, 3.6.3.28, 3.6.4.1, 3.6.4.7, 3.6.3.26, 3.6.3.3, 3.6.3.30, 3.6.3.6, 3.6.3.24, 3.6.4.12, 3.6.3.31, 3.6.4.13 | - | -
rxn00237_c0: ATP:GDP phosphotransferase | ATP + GDP => ADP + GTP | cytosol | 2.7.4.6 | - | -
rxn05232_c0: 2'-Deoxyadenosine 5'-triphosphate:oxydized-thioredoxin 2'-oxidoreductase | ATP + trdrd => H2O + dATP + trdox | cytosol | 1.17.4.2 | - | -